1828556.0 (lanl/friendlyNets): D-Glutamine and D-glutamate metabolism
Organism: Butyricicoccus sp. N54.MGS-46
3 reactions and 3 genes.
The model file names no subsystems; reactions are grouped by the subsystem or pathway that their identifiers have in BiGG, VMH, KEGG or MetaCyc, so a group may be only a fragment of its pathway.

1. UDP-N-acetylmuramate:L-alanine ligase (ADP-forming) (rxn02286_c0), EC 6.3.2.8
   UDP-MurNAc + ATP + L-Alanine → UDP-N-acetylmuramoyl-L-alanine + ADP + Phosphate + H+  (cytosol)
   Genes: WP_118360666.1

2. UDP-N-acetylmuramoyl-L-alanine:D-glutamate ligase(ADP-forming) (rxn02008_c0), EC 6.3.2.9
   ATP + D-Glutamate + UDP-N-acetylmuramoyl-L-alanine → ADP + Phosphate + H+ + UDP-N-acetylmuramoyl-L-alanyl-D-glutamate  (cytosol)
   Genes: WP_270476845.1

3. glutamate racemase (rxn00193_c0), EC 5.1.1.3
   L-Glutamate ⇌ D-Glutamate  (cytosol)
   Genes: WP_118480917.1